cmtKEGG (sysbiomics/Cordyceps_militaris-GEM): Purine metabolism
Organism: an organism or community that the file does not name
65 reactions and 54 genes.

reaction | equation | compartment | EC | gene rule | PMID
ATP phosphohydrolase | H2O + ATP -> ADP + Orthophosphate | system | 3.6.1.3, 3.6.1.5, 3.6.1.8, 3.6.1.15 | CCM_04641 or CCM_08700 or CCM_05534 | -
ATP diphosphate-lyase (cyclizing; 3',5'-cyclic-AMP-forming) | ATP -> Diphosphate + 3',5'-Cyclic AMP | system | 4.6.1.1 | CCM_06928 | -
ADP:ATP adenylyltransferase | ATP + ADP -> Orthophosphate + P1,P4-Bis(5'-adenosyl)tetraphosphate | system | 2.7.7.53 | CCM_02703 or CCM_02754 | -
ATP:AMP phosphotransferase | ATP + AMP <-> 2 ADP | system | 2.7.4.3 | CCM_04983 or CCM_07479 or CCM_03940 | -
AMP aminohydrolase | H2O + AMP <-> Ammonia + IMP | system | 3.5.4.6, 3.5.4.17 | CCM_09680 | -
inosine 5'-monophosphate phosphohydrolase | H2O + IMP <-> Orthophosphate + Inosine | system | 3.1.3.5, 3.1.3.99 | CCM_06504 | -
Adenosine aminohydrolase | H2O + Adenosine <-> Ammonia + Inosine | system | 3.5.4.4 | CCM_09449 or CCM_02911 or CCM_07169 | -
IMP 1,2-hydrolase (decyclizing) | H2O + IMP <-> 1-(5'-Phosphoribosyl)-5-formamido-4-imidazolecarboxamide | system | 2.1.2.3, 3.5.4.10 | CCM_05543 | -
10-Formyltetrahydrofolate:5'-phosphoribosyl-5-amino-4-imidazolecarboxamide formyltransferase | 10-Formyltetrahydrofolate + 1-(5'-Phosphoribosyl)-5-amino-4-imidazolecarboxamide <-> Tetrahydrofolate + 1-(5'-Phosphoribosyl)-5-formamido-4-imidazolecarboxamide | system | 2.1.2.3 | CCM_05543 | -
10-formyltetrahydrofolate:5'-phosphoribosylglycinamide formyltransferase | 10-Formyltetrahydrofolate + 5'-Phosphoribosylglycinamide <-> Tetrahydrofolate + 5'-Phosphoribosyl-N-formylglycinamide | system | 2.1.2.2 | CCM_09067 | -
5'-Phosphoribosylformylglycinamide:L-glutamine amido-ligase (ADP-forming) | H2O + ATP + L-Glutamine + 5'-Phosphoribosyl-N-formylglycinamide <-> ADP + Orthophosphate + L-Glutamate + 2-(Formamido)-N1-(5'-phosphoribosyl)acetamidine | system | 6.3.5.3 | CCM_08622 | -
5-phosphoribosylamine:diphosphate phospho-alpha-D-ribosyltransferase (glutamate-amidating) | Diphosphate + L-Glutamate + 5-Phosphoribosylamine <-> H2O + L-Glutamine + 5-Phospho-alpha-D-ribose 1-diphosphate | system | 2.4.2.14 | CCM_08738 | -
Xanthosine-5'-phosphate:L-glutamine amido-ligase (AMP-forming) | H2O + ATP + L-Glutamine + Xanthosine 5'-phosphate <-> Diphosphate + AMP + L-Glutamate + GMP | system | 6.3.5.2 | CCM_02731 | -
ATP:GMP phosphotransferase | ATP + GMP <-> ADP + GDP | system | 2.7.4.8 | CCM_00231 or CCM_03107 | -
GMP:diphosphate 5-phospho-alpha-D-ribosyltransferase | Diphosphate + GMP <-> 5-Phospho-alpha-D-ribose 1-diphosphate + Guanine | system | 2.4.2.7, 2.4.2.8, 2.4.2.22 | CCM_00088 | -
AMP:diphosphate phospho-D-ribosyltransferase | Diphosphate + AMP <-> 5-Phospho-alpha-D-ribose 1-diphosphate + Adenine | system | 2.4.2.7, 2.4.2.8 | CCM_00088 | -
ATP:D-ribose-5-phosphate diphosphotransferase | ATP + D-Ribose 5-phosphate <-> AMP + 5-Phospho-alpha-D-ribose 1-diphosphate | system | 2.7.6.1 | CCM_00434 or CCM_02500 or CCM_04665 | -
1-(5'-Phosphoribosyl)-5-amino-4-imidazolecarboxamide:pyrophosphate phosphoribosyltransferase | Diphosphate + 1-(5'-Phosphoribosyl)-5-amino-4-imidazolecarboxamide <-> 5-Phospho-alpha-D-ribose 1-diphosphate + 5-Amino-4-imidazolecarboxyamide | system | 2.4.2.7 | CCM_00088 | -
Guanine aminohydrolase | H2O + Guanine <-> Ammonia + Xanthine | system | 3.5.4.3 | CCM_01454 or CCM_02996 | -
hypoxanthine:NAD+ oxidoreductase | H2O + NAD+ + Hypoxanthine <-> NADH + H+ + Xanthine | system | 1.17.1.4 | CCM_08980 | -
Hypoxanthine:oxygen oxidoreductase | H2O + Oxygen + Hypoxanthine <-> Hydrogen peroxide + Xanthine | system | 1.17.3.2 | CCM_08980 | -
xanthine:NAD+ oxidoreductase | H2O + NAD+ + Xanthine <-> NADH + H+ + Urate | system | 1.17.1.4 | CCM_08980 | -
urate:oxygen oxidoreductase | H2O + Oxygen + Urate <-> Hydrogen peroxide + 5-Hydroxyisourate | system | 1.7.3.3 | CCM_09432 | -
5-hydroxyisourate amidohydrolase | H2O + 5-Hydroxyisourate <-> 5-Hydroxy-2-oxo-4-ureido-2,5-dihydro-1H-imidazole-5-carboxylate | system | 3.5.2.17 | CCM_08140 | -
Xanthine:oxygen oxidoreductase | H2O + Oxygen + Xanthine <-> Hydrogen peroxide + Urate | system | 1.17.3.2 | CCM_08980 | -
Xanthosine-5'-phosphate:ammonia ligase (AMP-forming) | ATP + Ammonia + Xanthosine 5'-phosphate <-> Diphosphate + AMP + GMP | system | 6.3.5.2 | CCM_02731 | -
2-(Formamido)-N1-(5-phosphoribosyl)acetamidine cyclo-ligase (ADP-forming) | ATP + 2-(Formamido)-N1-(5'-phosphoribosyl)acetamidine <-> ADP + Orthophosphate + Aminoimidazole ribotide | system | 6.3.3.1 | CCM_05854 or CCM_07381 | -
1-(5-phospho-D-ribosyl)-5-amino-4-imidazolecarboxylate carboxy-lyase | 1-(5-Phospho-D-ribosyl)-5-amino-4-imidazolecarboxylate <-> CO2 + Aminoimidazole ribotide | system | 4.1.1.21 | CCM_06867 | -
IMP:NAD+ oxidoreductase | H2O + NAD+ + IMP <-> NADH + H+ + Xanthosine 5'-phosphate | system | 1.1.1.205 | CCM_05418 | -
IMP:L-aspartate ligase (GDP-forming) | GTP + L-Aspartate + IMP <-> Orthophosphate + GDP + N6-(1,2-Dicarboxyethyl)-AMP | system | 6.3.4.4 | CCM_06768 or CCM_07353 | -
N6-(1,2-dicarboxyethyl)AMP AMP-lyase (fumarate-forming) | N6-(1,2-Dicarboxyethyl)-AMP <-> AMP + Fumarate | system | 4.3.2.2 | CCM_05789 | -
1-(5'-Phosphoribosyl)-5-amino-4-(N-succinocarboxamide)-imidazole AMP-lyase | 1-(5'-Phosphoribosyl)-5-amino-4-(N-succinocarboxamide)-imidazole <-> Fumarate + 1-(5'-Phosphoribosyl)-5-amino-4-imidazolecarboxamide | system | 4.3.2.2 | CCM_05789 | -
ATP:adenosine 5'-phosphotransferase | ATP + Adenosine <-> ADP + AMP | system | 2.7.1.20, 2.7.1.74 | CCM_02716 | -
P1,P3-bis(5'-adenosyl)-triphosphate adenylohydrolase | H2O + P1,P3-Bis(5'-adenosyl) triphosphate -> ADP + AMP | system | 3.6.1.29 | CCM_04282 | -
ATP:pyruvate 2-O-phosphotransferase | ATP + Pyruvate <-> ADP + Phosphoenolpyruvate | system | 2.7.1.40 | CCM_06062 | -
GTP:pyruvate 2-O-phosphotransferase | Pyruvate + GTP <-> GDP + Phosphoenolpyruvate | system | 2.7.1.40 | CCM_06062 | -
dATP:pyruvate 2-O-phosphotransferase | Pyruvate + dATP <-> Phosphoenolpyruvate + dADP | system | 2.7.1.40 | CCM_06062 | -
dGTP:pyruvate 2-O-phosphotransferase | Pyruvate + dGTP <-> Phosphoenolpyruvate + dGDP | system | 2.7.1.40 | CCM_06062 | -
ATP:dGDP phosphotransferase | ATP + dGDP <-> ADP + dGTP | system | 2.7.4.6 | CCM_07126 | -
2'-Deoxyguanosine 5'-triphosphate diphosphohydrolase | H2O + dGTP -> Diphosphate + dGMP | system | 3.6.1.- | CCM_03944 | -
ATP:dGMP phosphotransferase | ATP + dGMP <-> ADP + dGDP | system | 2.7.4.8, 2.7.4.12 | CCM_00231 or CCM_03107 | -
2'-Deoxyguanosine 5'-diphosphate:oxidized-thioredoxin 2'-oxidoreductase | H2O + Thioredoxin disulfide + dGDP <-> GDP + Thioredoxin | system | 1.17.4.1 | CCM_01863 or CCM_05761 | -
2'-Deoxyadenosine 5'-diphosphate:oxidized-thioredoxin 2'-oxidoreductase | H2O + dADP + Thioredoxin disulfide <-> ADP + Thioredoxin | system | 1.17.4.1 | CCM_01863 or CCM_05761 | -
ATP:dADP phosphotransferase | ATP + dADP <-> ADP + dATP | system | 2.7.4.6 | CCM_07126 | -
ATP:dAMP phosphotransferase | ATP + dAMP <-> ADP + dADP | system | 2.7.4.3, 2.7.4.11 | CCM_04983 or CCM_07479 or CCM_03940 | -
ATP:GDP phosphotransferase | ATP + GDP <-> ADP + GTP | system | 2.7.4.6 | CCM_07126 | -
GTP diphosphohydrolase (diphosphate-forming); | H2O + GTP -> Diphosphate + GMP | system | 3.6.1.8, 3.6.1.- | CCM_03944 | -
GTP diphosphate-lyase (cyclizing; 3',5'-cyclic-GMP-forming) | GTP -> Diphosphate + 3',5'-Cyclic GMP | system | 4.6.1.1, 4.6.1.2 | CCM_06928 | -
ATP:IDP phosphotransferase | ATP + IDP <-> ADP + ITP | system | 2.7.4.6 | CCM_07126 | -
Inosine 5'-triphosphate pyrophosphohydrolase | H2O + ITP -> Diphosphate + IMP | system | 3.6.1.8, 3.6.1.66, 3.6.1.- | CCM_03944 | -
ADP-ribose ribophosphohydrolase | H2O + ADP-ribose -> AMP + D-Ribose 5-phosphate | system | 3.6.1.13, 3.6.1.21, 3.6.1.53, 3.6.1.- | CCM_06624 | -
D-Ribose 1,5-phosphomutase | alpha-D-Ribose 1-phosphate <-> D-Ribose 5-phosphate | system | 5.4.2.2, 5.4.2.7 | CCM_02278 | -
(S)-allantoin amidohydrolase | H2O + (S)-Allantoin <-> Allantoate | system | 3.5.2.5 | CCM_00497 | -
Allantoate amidinohydrolase | H2O + Allantoate <-> Urea + (S)-Ureidoglycolate | system | 3.5.3.4 | CCM_09208 | -
Urea amidohydrolase | H2O + Urea <-> CO2 + 2 Ammonia | system | 3.5.1.5 | CCM_00096 | -
Deoxyadenosine aminohydrolase | H2O + Deoxyadenosine <-> Ammonia + Deoxyinosine | system | 3.5.4.4 | CCM_09449 | -
XTP pyrophosphohydrolase; | H2O + XTP -> Diphosphate + Xanthosine 5'-phosphate | system | 3.6.1.66, 3.6.1.- | CCM_03944 | -
guanosine 3'-diphosphate 5'-triphosphate 5'-phosphohydrolase | H2O + Guanosine 3'-diphosphate 5'-triphosphate <-> Orthophosphate + Guanosine 3',5'-bis(diphosphate) | system | 3.6.1.11, 3.6.1.40 | CCM_08801 | -
ATP:dIDP phosphotransferase | ATP + dIDP <-> ADP + dITP | system | 2.7.4.6 | CCM_07126 | -
2'-Deoxyinosine-5'-triphosphate pyrophosphohydrolase; | H2O + dITP -> Diphosphate + 2'-Deoxyinosine 5'-phosphate | system | 3.6.1.66, 3.6.1.- | CCM_03944 | -
5-Phospho-D-ribosylamine:glycine ligase (ADP-forming) | ATP + Glycine + 5-Phosphoribosylamine <-> ADP + Orthophosphate + 5'-Phosphoribosylglycinamide | system | 6.3.4.13 | CCM_05854 or CCM_07381 | -
1-(5-Phosphoribosyl)-5-amino-4-carboxyimidazole:L-aspartate ligase (ADP-forming) | ATP + L-Aspartate + 1-(5-Phospho-D-ribosyl)-5-amino-4-imidazolecarboxylate <-> ADP + Orthophosphate + 1-(5'-Phosphoribosyl)-5-amino-4-(N-succinocarboxamide)-imidazole | system | 6.3.2.6 | CCM_02686 or CCM_09138 | -
ATP:adenylylsulfate 3'-phosphotransferase | ATP + Adenylyl sulfate <-> ADP + 3'-Phosphoadenylyl sulfate | system | 2.7.1.25 | CCM_06642 | -
ATP:sulfate adenylyltransferase | ATP + Sulfate <-> Diphosphate + Adenylyl sulfate | system | 2.7.7.4 | CCM_06434 | -
APS:ATP adenylyltransferase | ATP + Adenylyl sulfate -> Sulfate + P1,P4-Bis(5'-adenosyl)tetraphosphate | system | 2.7.7.53 | CCM_02703 or CCM_02754 | -

Genes: CCM_04641, CCM_08700, CCM_05534, CCM_06928, CCM_02703, CCM_02754, CCM_04983, CCM_07479, CCM_03940, CCM_00096, CCM_09680, CCM_02716, CCM_04282, CCM_00088, CCM_06062, CCM_07126, CCM_00231, CCM_03107, CCM_03944, CCM_06642, CCM_06434, CCM_00434, CCM_02500, CCM_04665, CCM_06624, CCM_02278, CCM_08738, CCM_05789, CCM_06504, CCM_05543, CCM_05418, CCM_06768, CCM_07353, CCM_02731, CCM_09449, CCM_02911, CCM_07169, CCM_01454, CCM_02996, CCM_08980, CCM_01863, CCM_05761, CCM_09432, CCM_09208, CCM_00497, CCM_08801, CCM_05854, CCM_07381, CCM_06867, CCM_09067, CCM_08622, CCM_02686, CCM_09138, CCM_08140